One subsystem of Path2Models BMID000000140956, a genome-scale metabolic model of Pseudomonas mendocina (strain NK-01): 5 reactions and 7 genes.
The model assigns no subsystems; reactions are grouped by the KEGG pathway of their KEGG reaction, so a group may be only a fragment of its pathway. Arrows are two-way because the pipeline did not curate directions.

1. 2-chloroethanol:cytochrome c oxidoreductase, EC 1.1.2.8
   2 H(+) + chloroacetaldehyde + 2 ferrocytochrome c <-> 2 ferricytochrome c + 2-chloroethanol  (intracellular)
   Genes: MDS_2680 or MDS_2937 or MDS_2944

2. 2-chloroethanol:cytochrome c oxidoreductase, EC 1.1.2.7
   2 H(+) + 2 a reduced cytochrome cL + chloroacetaldehyde <-> 2-chloroethanol + 2 Cytochrome cL  (intracellular)
   Genes: MDS_2680 or MDS_2937 or MDS_2944

3. trans-3-Chloro-2-propene-1-ol:NAD+ oxidoreductase, EC 1.1.1.1
   H(+) + NADH(2-) + trans-3-Chloroallyl aldehyde <-> 3-chloroprop-2-en-1-ol + NAD(+)  (intracellular)
   Genes: MDS_0117 or MDS_2843 or MDS_3305

4. cis-3-chloro-2-propene-1-ol:NAD+ oxidoreductase, EC 1.1.1.1
   H(+) + NADH(2-) + cis-3-Chloroallyl aldehyde <-> cis-3-chloroprop-2-en-1-ol + NAD(+)  (intracellular)
   Genes: MDS_0117 or MDS_2843 or MDS_3305

5. Formaldehyde:NAD+ oxidoreductase, EC 1.2.1.22, 1.2.1.24, 1.2.1.3, 1.2.1.32, 1.2.1.46, 1.5.1.12
   H2O + formaldehyde + NAD(+) <-> 2 H(+) + NADH(2-) + formate  (intracellular)
   Genes: MDS_4445

Genes: MDS_0117, MDS_2843, MDS_3305, MDS_4445, MDS_2680, MDS_2937, MDS_2944

Subsystem: Chloroalkane and chloroalkene degradation